One subsystem of filtered-Reactions.tbl (DriesClose/Validation-PaRMMoSaHN), a genome-scale metabolic model of an organism or community that the file does not name: 5 reactions and 8 genes.

1. (S)-malate hydro-lyase (fumarate-forming), EC 4.2.1.2
   L-Malate ⇌ H2O + Fumarate  (cytosol)
   Genes: EGBHEG_02865 or EGBHEG_15415 or EGBHEG_15620

2. Pyruvate:carbon-dioxide ligase (ADP-forming), EC 6.4.1.1
   Pyruvate + ATP + H2CO3 → Phosphate + H+ + ADP + Oxaloacetate  (cytosol)
   Genes: EGBHEG_05000 or EGBHEG_06090

3. pyruvate ferredoxin oxidoreductase, EC 1.2.7.1, 1.2.7.2
   H+ + CO2 + Acetyl-CoA + 2 Reducedferredoxin ⇌ Pyruvate + CoA + 2 Oxidizedferredoxin  (cytosol)
   Genes: EGBHEG_00510 or EGBHEG_09725 or EGBHEG_20805

4. PDH2, EC 1.2.7.1, 1.2.7.2
   2 H+ + Pyruvate + CoA + FMN → CO2 + Acetyl-CoA + FMNH2  (cytosol)
   Genes: EGBHEG_00510 or EGBHEG_09725 or EGBHEG_20805

5. 2-oxobutanoate:ferredoxin 2-oxidoreductase (CoA-propionylating), EC 1.2.7.1, 1.2.7.2
   CoA + 2-Oxobutyrate + 2 Oxidizedferredoxin → H+ + CO2 + Propionyl-CoA + 2 Reducedferredoxin  (cytosol)
   Genes: EGBHEG_00510 or EGBHEG_09725 or EGBHEG_20805

Subsystem: incomplete reductive TCA cycle